# Teichoic acid biosynthesis - Enterobacter sp. 638
KEGG pathway ent00552
Organism: Enterobacter sp. 638 (Prokaryotes > Bacteria > Enterobacteria > Enterobacter)
Projected from a reference pathway through KEGG orthologs, so not all of it need apply to this organism.
Class: Metabolism > Glycan biosynthesis and metabolism

Teichoic acids (TAs) are a class of cell surface glycopolymers found in the cell wall of Gram-positive bacteria. They are anionic polymers consisting of glycerol phosphate (GroP) or ribitol phosphate (RboP) repeat units linked by phosphodiester bonds. There are two types of teichoic acids: wall teichoic acid (WTA), which is attached to peptidoglycan by a disaccharide linkage unit, and lipoteichoic acid (LTA), which is attached to the plasma membrane by the Glc-DAG anchor. The repat units of both WTA and LTA may further be modified by glycosyl residues and/or D-alanine esters, generating structural variations.

## Reactions
* di-trans,poly-cis-Undecaprenyl diphosphate => di-trans,poly-cis-Undecaprenyl phosphate. di-trans,poly-cis-Undecaprenyl diphosphate + H2O <=> di-trans,poly-cis-Undecaprenyl phosphate + Orthophosphate (R05627, EC 3.6.1.27). Catalysed by undecaprenyl-diphosphatase: Ent638_3460; undecaprenyl-diphosphatase: Ent638_1332.
* UDP-N-acetyl-D-glucosamine + di-trans,poly-cis-Undecaprenyl phosphate => N-Acetyl-alpha-D-glucosaminyl-diphospho-ditrans,octacis-undecaprenol. UDP-N-acetyl-D-glucosamine + di-trans,poly-cis-Undecaprenyl phosphate <=> N-Acetyl-alpha-D-glucosaminyl-diphospho-ditrans,octacis-undecaprenol + UMP (R12859, EC 2.7.8.33). Catalysed by UDP-GlcNAc:undecaprenyl-phosphate/decaprenyl-phosphate GlcNAc-1-phosphate transferase: Ent638_4002.
